rk_E_siliculosus (natJimenez/eukaryo_methods): Cysteine and methionine metabolism
Organism: an organism or community that the file does not name
26 reactions and 32 genes.
The model file names no subsystems; reactions are grouped by the subsystem or pathway that their identifiers have in BiGG, VMH, KEGG or MetaCyc, so a group may be only a fragment of its pathway.

- Orthophosphate + Diphosphate + S-Adenosyl-L-methionine <-> H2O + ATP + L-Methionine in the system. ATP:L-methionine S-adenosyltransferase (EC 2.5.1.6), encoded by CBJ30117.1. Included by getKEGGModelForOrganism (using HMMs)
- S-Adenosyl-L-methionine + L-Homocysteine <-> S-Adenosyl-L-homocysteine + L-Methionine in the system. S-Adenosyl-L-methionine:L-homocysteine S-methyltransferase (EC 2.1.1.10), encoded by CBJ27446.1. Included by getKEGGModelForOrganism (using HMMs)
- H2O + S-Adenosyl-L-homocysteine <-> L-Homocysteine + Adenosine in the system. S-Adenosyl-L-homocysteine hydrolase (EC 3.13.2.1), encoded by CBJ28078.1. Included by getKEGGModelForOrganism (using HMMs)
- L-Homocysteine + 5-Methyltetrahydrofolate <-> L-Methionine + Tetrahydrofolate in the system. 5-methyltetrahydrofolate:L-homocysteine S-methyltransferase (EC 2.1.1.13), encoded by CBJ31736.1. Included by getKEGGModelForOrganism (using HMMs)
- L-Homocysteine + 5-Methyltetrahydropteroyltri-L-glutamate <-> L-Methionine + Tetrahydropteroyltri-L-glutamate in the system. 5-Methyltetrahydropteroyltri-L-glutamate:L-homocysteine S-methyltransferase (EC 2.1.1.14), encoded by CBN73953.1. Included by getKEGGModelForOrganism (using HMMs)
- H2O + L-Cystathionine <-> Ammonia + Pyruvate + L-Homocysteine in the system. L-cystathionine L-homocysteine-lyase (deaminating; pyruvate-forming) (EC 4.4.1.13), encoded by CBN74154.1 or CBJ48382.1 or CBJ29576.1. Included by getKEGGModelForOrganism (using HMMs)
- H2O + L-Cysteine <-> Ammonia + Pyruvate + Hydrogen sulfide in the system. L-cysteine hydrogen-sulfide-lyase (deaminating; pyruvate-forming) (EC 4.4.1.1, 4.4.1.13, 4.4.1.28), encoded by CBN74154.1 or CBJ48382.1 or CBN75996.1 or CBJ29576.1. Included by getKEGGModelForOrganism (using HMMs)
- H2O + L-Cystine <-> Ammonia + Pyruvate + Thiocysteine in the system. L-cystine thiocysteine-lyase (deaminating; pyruvate-forming) (EC 4.4.1.1, 4.4.1.13, 4.4.1.35), encoded by CBN74154.1 or CBJ48382.1 or CBN75996.1 or CBJ29576.1. Included by getKEGGModelForOrganism (using HMMs)
- Thioredoxin + Mercaptopyruvate <-> Pyruvate + Hydrogen sulfide + Thioredoxin disulfide in the system. 3-mercaptopyruvate:sulfide sulfurtransferase (EC 2.8.1.2), encoded by CBJ27778.1. Included by getKEGGModelForOrganism (using HMMs)
- Hydrogen sulfide + O-Acetyl-L-serine <-> Acetate + L-Cysteine in the system. O3-acetyl-L-serine:hydrogen-sulfide 2-amino-2-carboxyethyltransferase; (EC 2.5.1.47, 2.5.1.65), encoded by CBJ25721.1 or CBJ33850.1 or CBJ25649.1. Included by getKEGGModelForOrganism (using HMMs)
- Thiosulfate + O-Acetyl-L-serine <-> Acetate + S-Sulfo-L-cysteine in the system. O-acetyl-L-serine:thiosulfate 2-amino-2-carboxyethyltransferase (EC 2.5.1.144), encoded by CBJ33850.1. Included by getKEGGModelForOrganism (using HMMs)
- 2-Oxoglutarate + L-Cysteine <-> Glutamate + Mercaptopyruvate in the system. L-cysteine:2-oxoglutarate aminotransferase (EC 2.6.1.1), encoded by CBJ31983.1. Included by getKEGGModelForOrganism (using HMMs)
- Hydrogen sulfide + O-Phospho-L-serine <-> Orthophosphate + L-Cysteine in the system. O-phospho-L-serine:hydrogen-sulfide 2-amino-2-carboxyethyltransferase (EC 2.5.1.47, 2.5.1.65), encoded by CBJ25721.1 or CBJ33850.1 or CBJ25649.1. Included by getKEGGModelForOrganism (using HMMs)
- S-Adenosyl-L-methionine + H+ <-> CO2 + S-Adenosylmethioninamine in the system. S-adenosyl-L-methionine carboxy-lyase [S-adenosyl 3-(methylsulfanyl)propylamine-forming] (EC 4.1.1.50), encoded by CBJ32442.1 or CBJ28070.1. Included by getKEGGModelForOrganism (using HMMs)
- Putrescine + S-Adenosylmethioninamine <-> 5'-Methylthioadenosine + Spermidine in the system. S-adenosylmethioninamine:putrescine 3-aminopropyltransferase (EC 2.5.1.16), encoded by CBJ29508.1 or CBN76674.1 or CBJ31336.1. Included by getKEGGModelForOrganism (using HMMs)
- S-Adenosyl-L-methionine <-> 5'-Methylthioadenosine + 1-Aminocyclopropane-1-carboxylate in the system. S-adenosyl-L-methionine methylthioadenosine-lyase (1-aminocyclopropane-1-carboxylate-forming) (EC 4.4.1.14), encoded by CBJ27664.1. Included by getKEGGModelForOrganism (using HMMs)
- H2O + 5'-Methylthioadenosine <-> Adenine + 5-Methylthio-D-ribose in the system. methylthioadenosine methylthioribohydrolase (EC 3.2.2.9, 3.2.2.16), encoded by CBN75513.1. Included by getKEGGModelForOrganism (using HMMs)
- ATP + 5-Methylthio-D-ribose <-> ADP + S-Methyl-5-thio-D-ribose 1-phosphate in the system. ATP:S5-methyl-5-thio-D-ribose 1-phosphotransferase (EC 2.7.1.100), encoded by CBJ48521.1. Included by getKEGGModelForOrganism (using HMMs)
- Acetyl-CoA + L-Serine <-> CoA + O-Acetyl-L-serine in the system. acetyl-CoA:L-serine O-acetyltransferase (EC 2.3.1.30), encoded by CBJ32520.1 or CBN78358.1 or CBJ28098.1 or CBJ26515.1. Included by getKEGGModelForOrganism (using HMMs)
- 2-Oxoglutarate + L-Cysteate <-> L-Glutamate + 3-Sulfopyruvate in the system. L-cysteate:2-oxoglutarate aminotransferase (EC 2.6.1.1), encoded by CBJ31983.1. Included by getKEGGModelForOrganism (using HMMs)
- NAD+ + (2R)-3-Sulfolactate <-> NADH + H+ + 3-Sulfopyruvate in the system. (2R)-3-sulfolactate:NAD+ oxidoreductase (EC 1.1.1.37, 1.1.1.337), encoded by CBJ32518.1 or CBJ30671.1 or CBN78787.1. Included by getKEGGModelForOrganism (using HMMs)
- 2-Oxoglutarate + 3-Sulfino-L-alanine <-> L-Glutamate + 3-Sulfinylpyruvate in the system. 3-sulfino-L-alanine:2-oxoglutarate aminotransferase (EC 2.6.1.1), encoded by CBJ31983.1. Included by getKEGGModelForOrganism (using HMMs)
- S-Methyl-5-thio-D-ribulose 1-phosphate <-> H2O + 2,3-Diketo-5-methylthiopentyl-1-phosphate in the system. S-methyl-5-thio-D-ribulose-1-phosphate hydro-lyase (EC 4.2.1.109), encoded by CBJ26428.1 or CBJ26427.1. Included by getKEGGModelForOrganism (using HMMs)
- H2O + 2,3-Diketo-5-methylthiopentyl-1-phosphate <-> Orthophosphate + 1,2-Dihydroxy-5-(methylthio)pent-1-en-3-one in the system. 5-(methylthio)-2,3-dioxopentyl-phosphate phosphohydrolase (isomerizing) (EC 3.1.3.77), encoded by CBJ26427.1. Included by getKEGGModelForOrganism (using HMMs)
- Oxygen + 1,2-Dihydroxy-5-(methylthio)pent-1-en-3-one <-> Formate + CO + 3-(Methylthio)propanoate in the system. 1,2-dihydroxy-5-(methylthio)pent-1-en-3-one:oxygen oxidoreductase (formate- and CO-forming) (EC 1.13.11.53), encoded by CBJ27209.1. Included by getKEGGModelForOrganism (using HMMs)
- Oxygen + 1,2-Dihydroxy-5-(methylthio)pent-1-en-3-one <-> Formate + 4-Methylthio-2-oxobutanoic acid in the system. 1,2-dihydroxy-5-(methylthio)pent-1-en-3-one:oxygen oxidoreductase (formate-forming) (EC 1.13.11.54), encoded by CBJ27209.1. Included by getKEGGModelForOrganism (using HMMs)